Biotin metabolism in an organism or community that the file does not name
Subsystem of Psychrobacter_sp_S18_bc14_testmultiplegenomes (TheMEMOLab/SalmonMicrobialGenomeAtlas_SMGA), a genome-scale metabolic model of an organism or community that the file does not name. It holds 5 reactions and 6 genes.
The model file names no subsystems; reactions are grouped by the subsystem or pathway that their identifiers have in BiGG, VMH, KEGG or MetaCyc, so a group may be only a fragment of its pathway.

1. biotin CoA ligase AMP forming (R_rxn00792), EC 6.2.1.11, 6.3.4.10, 6.3.4.11
   ATP + Biotin => Diphosphate + Biotinyl 5 AMP  (cytosol)
   Genes: Psychrobacter_sp._S18_bc14__testmultiplegenomes.RAST.CDS.2872 or Psychrobacter_sp._S18_bc14__testmultiplegenomes.RAST.CDS.2873

2. Biotinyl 5 AMP apo carboxylase ligase AMP forming (R_rxn06864), EC 6.3.4.10, 6.3.4.11, 6.3.4.15
   Biotinyl 5 AMP + Apocarboxylase (Lys residue) <=> H+ + AMP + Holocarboxylase (biotin covalent bound to Lys residue of apoC)  (cytosol)
   Genes: Psychrobacter_sp._S18_bc14__testmultiplegenomes.RAST.CDS.2873 or Psychrobacter_sp._S18_bc14__testmultiplegenomes.RAST.CDS.2872

3. 6 Carboxyhexanoyl CoA L alanine C carboxyhexanoyltransferase decarboxylating (R_rxn02297), EC 2.3.1.47
   H+ + L-Alanine + Pimeloyl-CoA => CO2 + Coenzyme A + 8-Amino-7-oxononanoate  (cytosol)
   Genes: Psychrobacter_sp._S18_bc14__testmultiplegenomes.RAST.CDS.2285

4. S Adenosyl L methionine 8 amino 7 oxononanoate aminotransferase (R_rxn02312), EC 2.6.1.62
   S-Adenosyl-L-methionine + 8-Amino-7-oxononanoate <=> S-Adenosyl-4-methylthio-2-oxobutanoate + 7,8-Diaminononanoate  (cytosol)
   Genes: Psychrobacter_sp._S18_bc14__testmultiplegenomes.RAST.CDS.2894 or Psychrobacter_sp._S18_bc14__testmultiplegenomes.RAST.CDS.2895

5. 7 8 Diaminononanoate carbon dioxide cyclo ligase (R_rxn02277), EC 6.3.3.3
   ATP + CO2 + 7,8-Diaminononanoate => 3 H+ + ADP + Phosphate + Dethiobiotin  (cytosol)
   Genes: Psychrobacter_sp._S18_bc14__testmultiplegenomes.RAST.CDS.2896

Genes: Psychrobacter_sp._S18_bc14__testmultiplegenomes.RAST.CDS.2872, Psychrobacter_sp._S18_bc14__testmultiplegenomes.RAST.CDS.2873, Psychrobacter_sp._S18_bc14__testmultiplegenomes.RAST.CDS.2896, Psychrobacter_sp._S18_bc14__testmultiplegenomes.RAST.CDS.2285, Psychrobacter_sp._S18_bc14__testmultiplegenomes.RAST.CDS.2894, Psychrobacter_sp._S18_bc14__testmultiplegenomes.RAST.CDS.2895